One subsystem of Path2Models BMID000000141874, a genome-scale metabolic model of Sphaerobacter thermophilus (strain DSM 20745 / S 6022): 19 reactions and 15 genes.
The model assigns no subsystems; reactions are grouped by the KEGG pathway of their KEGG reaction, so a group may be only a fragment of its pathway. Arrows are two-way because the pipeline did not curate directions.

1. butanoyl-CoA:acetyl-CoA C-butanoyltransferase, EC 2.3.1.155, 2.3.1.16, 2.3.1.9
   CoA + 3-oxohexanoyl-CoA ⇌ acetyl-CoA(4-) + butanoyl-CoA  (intracellular)
   Genes: Sthe_0112 or Sthe_2922

2. Hexanoyl-CoA:acetyl-CoA C-acyltransferase, EC 2.3.1.155, 2.3.1.16, 2.3.1.9
   CoA + 3-oxooctanoyl-CoA ⇌ acetyl-CoA(4-) + hexanoyl-CoA  (intracellular)
   Genes: Sthe_2922

3. Octanoyl-CoA:acetyl-CoA C-acyltransferase, EC 2.3.1.155, 2.3.1.16, 2.3.1.9
   CoA + 3-oxodecanoyl-CoA ⇌ acetyl-CoA(4-) + octanoyl-CoA(4-)  (intracellular)
   Genes: Sthe_2922

4. Decanoyl-CoA:acetyl-CoA C-acyltransferase, EC 2.3.1.155, 2.3.1.16, 2.3.1.9
   CoA + 3-oxolauroyl-CoA ⇌ acetyl-CoA(4-) + decanoyl-CoA  (intracellular)
   Genes: Sthe_2922

5. Lauroyl-CoA:acetyl-CoA C-acyltransferase, EC 2.3.1.155, 2.3.1.16, 2.3.1.9
   CoA + 3-oxotetradecanoyl-CoA ⇌ acetyl-CoA(4-) + lauroyl-CoA(4-)  (intracellular)
   Genes: Sthe_2922

6. myristoyl-CoA:acetylCoA C-myristoyltransferase, EC 2.3.1.155, 2.3.1.16, 2.3.1.9
   CoA + 3-oxopalmitoyl-CoA(4-) ⇌ acetyl-CoA(4-) + myristoyl-CoA(4-)  (intracellular)
   Genes: Sthe_2922

7. (S)-hydroxyhexanoyl-CoA:NAD+ oxidoreductase, EC 1.1.1.211, 1.1.1.35
   H(+) + NADH(2-) + 3-oxohexanoyl-CoA ⇌ (S)-3-hydroxyhexanoyl-CoA + NAD(+)  (intracellular)
   Genes: Sthe_1473 or Sthe_2923

8. (S)-Hydroxyhexanoyl-CoA hydro-lyase, EC 4.2.1.-, 4.2.1.17, 4.2.1.74
   H2O + trans-hex-2-enoyl-CoA ⇌ (S)-3-hydroxyhexanoyl-CoA  (intracellular)
   Genes: Sthe_2576

9. (S)-hydroxyoctanoyl-CoA:NAD+ oxidoreductase, EC 1.1.1.211, 1.1.1.35
   H(+) + NADH(2-) + 3-oxooctanoyl-CoA ⇌ (S)-3-hydroxyoctanoyl-CoA + NAD(+)  (intracellular)
   Genes: Sthe_1473 or Sthe_2923

10. (S)-Hydroxyoctanoyl-CoA hydro-lyase, EC 4.2.1.17, 4.2.1.74
   H2O + trans-oct-2-enoyl-CoA ⇌ (S)-3-hydroxyoctanoyl-CoA  (intracellular)
   Genes: Sthe_2576

11. (S)-hydroxydecanoyl-CoA:NAD+ oxidoreductase, EC 1.1.1.211, 1.1.1.35
   H(+) + NADH(2-) + 3-oxodecanoyl-CoA ⇌ (S)-3-hydroxydecanoyl-CoA + NAD(+)  (intracellular)
   Genes: Sthe_1473 or Sthe_2923

12. (S)-Hydroxydecanoyl-CoA hydro-lyase, EC 4.2.1.17, 4.2.1.74
   H2O + trans-dec-2-enoyl-CoA ⇌ (S)-3-hydroxydecanoyl-CoA  (intracellular)
   Genes: Sthe_2576 or MetaCyc_GHJN_2567_MONOMER or MetaCyc_GHJN_2631_MONOMER or MetaCyc_GHJN_2632_MONOMER or MetaCyc_GHJN_3065_MONOMER or MetaCyc_GHJN_735_MONOMER or MetaCyc_GHJN_839_MONOMER or MetaCyc_GHJN_1512_MONOMER or MetaCyc_GHJN_1818_MONOMER or MetaCyc_GHJN_1846_MONOMER

13. (S)-3-hydroxydodecanoyl-CoA:NAD+ oxidoreductase, EC 1.1.1.211, 1.1.1.35
   H(+) + NADH(2-) + 3-oxolauroyl-CoA ⇌ (S)-3-hydroxylauroyl-CoA + NAD(+)  (intracellular)
   Genes: Sthe_1473 or Sthe_2923

14. (S)-3-Hydroxydodecanoyl-CoA hydro-lyase, EC 4.2.1.17, 4.2.1.74
   H2O + trans-dodec-2-enoyl-CoA(4-) ⇌ (S)-3-hydroxylauroyl-CoA  (intracellular)
   Genes: Sthe_2576

15. (S)-3-Hydroxytetradecanoyl-CoA:NAD+ oxidoreductase, EC 1.1.1.211, 1.1.1.35
   H(+) + NADH(2-) + 3-oxotetradecanoyl-CoA ⇌ (S)-3-hydroxytetradecanoyl-CoA + NAD(+)  (intracellular)
   Genes: Sthe_1473 or Sthe_2923

16. (S)-3-Hydroxytetradecanoyl-CoA hydro-lyase, EC 4.2.1.17, 4.2.1.74
   H2O + trans-tetradec-2-enoyl-CoA ⇌ (S)-3-hydroxytetradecanoyl-CoA  (intracellular)
   Genes: Sthe_2576

17. (S)-3-Hydroxyhexadecanoyl-CoA:NAD+ oxidoreductase, EC 1.1.1.211, 1.1.1.35
   H(+) + NADH(2-) + 3-oxopalmitoyl-CoA(4-) ⇌ NAD(+) + (S)-3-hydroxypalmitoyl-CoA  (intracellular)
   Genes: Sthe_1473 or Sthe_2923

18. (S)-3-Hydroxyhexadecanoyl-CoA hydro-lyase, EC 4.2.1.17, 4.2.1.74
   H2O + (E)-hexadec-2-enoyl-CoA ⇌ (S)-3-hydroxypalmitoyl-CoA  (intracellular)
   Genes: Sthe_2576

19. Palmitoyl-CoA hydrolase, EC 3.1.2.2, 3.1.2.22
   H2O + palmitoyl-CoA ⇌ H(+) + palmitate + CoA  (intracellular)
   Genes: Sthe_3006

Subsystem: Fatty acid elongation